Pathway: O-Antigen repeat unit biosynthesis - Haemophilus influenzae R2866 (nontypeable)
KEGG pathway hiz00542
Organism: Haemophilus influenzae R2866 (nontypeable) (Prokaryotes > Bacteria > other Gammaproteobacteria > Haemophilus)
Derived from the reference map by orthology, which does not show that the pathway is active here.
Class: Metabolism > Glycan biosynthesis and metabolism

O-antigen is a repetitive glycan polymer synthesized as the most variable part in the lipopolysaccharide (LPS) biosynthesis (map00541). Structural diversity of O-antigen repeat units results from genetic diversity as summarized here for completely sequenced Escherichia coli genomes, many of which are for pathogenic strains.

## Genes
- rfe (R2866_0737): UDP-GlcNAc:undecaprenylphosphate GlcNAc-1-phosphate transferase [K02851; EC 2.7.8.33, 2.7.8.35]
